One subsystem of Path2Models BMID000000140978, a genome-scale metabolic model of Aster yellows witches'-broom phytoplasma (strain AYWB): 21 reactions and 19 genes.
The model assigns no subsystems; reactions are grouped by the KEGG pathway of their KEGG reaction, so a group may be only a fragment of its pathway. Arrows are two-way because the pipeline did not curate directions.

reaction | equation | compartment | EC | gene rule | PMID
ATP:pyruvate 2-O-phosphotransferase | pyruvate + ATP <=> H(+) + ADP + phosphoenolpyruvate | intracellular | 2.7.1.40 | AYWB_434 | -
GTP:pyruvate 2-O-phosphotransferase | H(+) + pyruvate + GTP <=> H(+) + GDP(2-) + phosphoenolpyruvate | intracellular | 2.7.1.40 | AYWB_434 | -
2'-Deoxyguanosine 5'-diphosphate:oxidized-thioredoxin 2'-oxidoreductase | thioredoxin + GDP(2-) <=> thioredoxin disulfide + H2O + dGDP | intracellular | 1.17.4.1 | AYWB_025 or AYWB_026 | -
ATP:dGMP phosphotransferase | dGDP + ADP <=> ATP + dGMP(2-) | intracellular | 2.7.4.12, 2.7.4.8 | AYWB_655 | -
dGTP:pyruvate 2-O-phosphotransferase | pyruvate + dGTP(3-) <=> H(+) + dGDP + phosphoenolpyruvate | intracellular | 2.7.1.40 | AYWB_434 | -
ATP:dGDP phosphotransferase | H(+) + ATP + dGDP <=> dGTP(3-) + ADP | intracellular | 2.7.4.6 | AYWB_434 | -
Deoxyguanosine 5'-triphosphate:DNA deoxynucleotidyltransferase (DNA-directed) | diphosphate(3-) + DNA <=> dGTP(3-) + DNA | intracellular | 2.7.7.7 | AYWB_002 or AYWB_010 or AYWB_066 or AYWB_117 or AYWB_129 or AYWB_313 or AYWB_491 | -
Deoxyadenosine 5'-triphosphate:DNA deoxynucleotidyltransferase (DNA-directed) | diphosphate(3-) + DNA <=> dATP + DNA | intracellular | 2.7.7.7 | AYWB_002 or AYWB_010 or AYWB_066 or AYWB_117 or AYWB_129 or AYWB_313 or AYWB_491 | -
dATP:pyruvate 2-O-phosphotransferase | pyruvate + dATP <=> H(+) + dADP + phosphoenolpyruvate | intracellular | 2.7.1.40 | AYWB_434 | -
2'-Deoxyadenosine 5'-diphosphate:oxidized-thioredoxin 2'-oxidoreductase | thioredoxin + ADP <=> thioredoxin disulfide + H2O + dADP | intracellular | 1.17.4.1 | AYWB_025 or AYWB_026 | -
ATP:dAMP phosphotransferase | dADP + ADP <=> ATP + dAMP | intracellular | 2.7.4.11, 2.7.4.3 | AYWB_501 | -
ATP:dADP phosphotransferase | ATP + dADP <=> dATP + ADP | intracellular | 2.7.4.6 | AYWB_434 | -
ATP:GMP phosphotransferase | H(+) + GMP(3-) + ATP <=> GDP(2-) + ADP | intracellular | 2.7.4.8 | AYWB_655 | -
polyribonucleotide:phosphate guanylyltransferase | A 3'-phosphopolynucleotide + phosphate <=> GDP(2-) + A 3'-phosphopolynucleotide | intracellular | 2.7.7.8 | AYWB_470 | -
polyribonucleotide:phosphate adenylyltransferase | A 3'-phosphopolynucleotide + phosphate <=> A 3'-phosphopolynucleotide + ADP | intracellular | 2.7.7.8 | AYWB_470 | -
ATP:polynucleotide adenylyltransferase | ATP + A 3'-phosphopolynucleotide <=> diphosphate(3-) + A 3'-phosphopolynucleotide | intracellular | 2.7.7.19, 2.7.7.48, 2.7.7.6 | AYWB_119 or AYWB_460 or AYWB_461 or AYWB_495 or AYWB_654 | -
GTP:RNA guanylyltransferase (DNA-directed) | A 3'-phosphopolynucleotide + GTP <=> diphosphate(3-) + A 3'-phosphopolynucleotide | intracellular | 2.7.7.48, 2.7.7.6 | AYWB_119 or AYWB_460 or AYWB_461 or AYWB_495 or AYWB_654 | -
ATP:GDP phosphotransferase | H(+) + GTP + ADP <=> ATP + GDP(2-) | intracellular | 2.7.4.6, 2.7.4.8 | AYWB_434 | -
ATP:AMP phosphotransferase | AMP + ATP <=> 2 ADP | intracellular | 2.7.4.3 | AYWB_501 | -
ATP:GTP 3'-diphosphotransferase | H(+) + AMP + guanosine 3'-diphosphate 5'-triphosphate <=> ATP + GTP | intracellular | 2.7.6.5 | AYWB_596 | -
ATP:ADP phosphatransferase | ATP + ADP <=> ATP + ADP | intracellular | 2.4.2.12, 2.7.4.6, 3.6.4.10 | AYWB_434 | -

Subsystem: Purine metabolism